Path2Models BMID000000141685: Linoleic acid metabolism
Organism: Vibrio furnissii (strain DSM 14383 / NCTC 11218)
2 reactions and 2 genes.
The model assigns no subsystems; reactions are grouped by the KEGG pathway of their KEGG reaction, so a group may be only a fragment of its pathway. Arrows are two-way because the pipeline did not curate directions.

reaction | equation | compartment | EC | gene rule | PMID
Phosphatidylcholine 2-acylhydrolase | linoleate + 1-acylglycerophosphocholine <-> a 1,2-diacyl-sn-glycero-3-phosphocholine + H2O | intracellular | 3.1.1.4 | vfu_B01358 | -
12(13)-EpOME hydrolase | H2O + (+)-vernolate <-> (9Z)-12,13-dihydroxyoctadeca-9-enoate | intracellular | 3.3.2.- | MetaCyc_GHFS_4424_MONOMER | -